One subsystem of EMBL GEMs Weissella paramesenteroides ATCC 33313, a genome-scale metabolic model of Weissella paramesenteroides ATCC 33313: 3 reactions and 2 genes.
The model file names no subsystems; reactions are grouped by the subsystem or pathway that their identifiers have in BiGG, VMH, KEGG or MetaCyc, so a group may be only a fragment of its pathway.

1. Pyruvate carboxylase, EC 6.4.1.1
   ATP + Bicarbonate + Pyruvate => ADP + H+ + Oxaloacetate + Phosphate  (cytosol)
   Genes: WP_002827337.1

2. Pyruvate dehydrogenase (dihydrolipoamide dehydrogenase) reversible, EC 1.8.1.4
   NAD+ + Dihydrolipoamide => H+ + NADH + Lipoamide  (cytosol)
   Genes: WP_002827042.1

3. Oxoglutarate dehydrogenase (lipoamide), EC 1.2.4.2
   2-Oxoglutarate + H+ + Lipoamide <=> CO2 + S Succinyldihydrolipoamide  (cytosol)

Subsystem: TCA cycle